Nitrogen cycle - Stappia indica
KEGG pathway siw01310
Organism: Stappia indica (Prokaryotes > Bacteria > Alphaproteobacteria > Stappia)
The steps and any description are KEGG's general ones. This genome's genes are matched to them by orthology.
Class: Pathway map

Denitrification, nitrate => nitrogen (module M00529, partly present):
1. Nitrate => Nitrite. Nitrite + Acceptor + H2O <=> Nitrate + Reduced acceptor (R00798, EC 1.7.99.-). Catalysed by nitrate reductase (cytochrome): napA (GH266_02230); nitrate reductase (cytochrome), electron transfer subunit: GH266_02235.
Alternative to step 1: Nitrate => Nitrite. 2 Ferrocytochrome + Nitrate <=> 2 Ferricytochrome + Nitrite + H2O (R03071, EC 1.9.6.1). Catalysed by nitrate reductase (cytochrome): napA.
2. Nitrite => Nitric oxide. Nitric oxide + H2O + Ferricytochrome c <=> Nitrite + Ferrocytochrome c + H+ (R00783, EC 1.7.2.1). Catalysed by nitrite reductase (NO-forming): nirK (GH266_02190). Alternatively: Nitric oxide + H2O + Oxidized azurin <=> Nitrite + Reduced azurin + H+ (R00785, EC 1.7.2.1). Catalysed by nitrite reductase (NO-forming): nirK.
3. Nitric oxide => Nitrous oxide. 2 Nitric oxide + 2 Ferrocytochrome c + 2 H+ <=> Nitrous oxide + 2 Ferricytochrome c + H2O (R00294, EC 1.7.2.5). Catalysed by nitric oxide reductase subunit C: GH266_22470; nitric oxide reductase subunit B: GH266_22465.
4. Nitrous oxide => Nitrogen. Reaction R02804. No gene is listed for this step.
